AGORA2 Bacillus atrophaeus Detrick 1: Lysine metabolism
Organism: Bacillus atrophaeus Detrick 1
13 reactions and 22 genes.

reaction | equation | compartment | EC | gene rule | PMID
Lysine biosynthesis AAA pathway 2/AcetylCoA to Lysine | N2-Acetyl-L-aminoadipyl-delta-phosphate + NADPH → N2-Acetyl-L-aminoadipate semialdehyde + NADP+ + phosphate | cytosol | - | WP_003328886.1 or BATRDET1_RS08040 | -
N2-(D-1-carboxylethyl)-L-lysine:NADP+ oxidoreductase (L-lysine-forming) | H2O + Lysopine + NADP+ ⇌ H+ + L-lysine + NADPH + Pyruvate | cytosol | - | WP_003326001.1 or WP_003327412.1 or BATRDET1_RS13665 or BATRDET1_RS11425 or WP_003325531.1 | -
Lysine 2,3-aminomutase (EC 5.4.3.2) | L-lysine ⇌ (3S)-3,6-Diaminohexanoate | cytosol | 5.4.3.2 | WP_003325749.1 or BATRDET1_RS19905 | -
lysine decarboxylase | H+ + L-lysine → 1,5-Diaminopentane + CO2 | cytosol | 4.1.1.18 | AAHT65_RS14735 or BATRDET1_RS06975 | -
4-hydroxy-tetrahydrodipicolinate synthase | L-Aspartate 4-semialdehyde + Pyruvate ⇌ 4-hydroxy-tetrahydrodipicolinate + H2O + H+ | cytosol | - | 720556.3.1709.peg or 720556.3.3906.peg | -
4-hydroxy-tetrahydrodipicolinate reductase | 4-hydroxy-tetrahydrodipicolinate + H+ + NADH ⇌ H2O + NAD+ + 2,3,4,5-Tetrahydrodipicolinate | cytosol | - | 720556.3.2205.peg | -
L,L-diaminopimelate aminotransferase (irreversible) | L-glutamate + H2O + H+ + 2,3,4,5-Tetrahydrodipicolinate → LL-2,6-Diaminoheptanedioate + 2-Oxoglutarate | cytosol | - | 720556.3.1440.peg | -
diaminopimelate epimerase | LL-2,6-Diaminoheptanedioate ⇌ meso-2,6-Diaminoheptanedioate | cytosol | 5.1.1.7 | WP_003327106.1 or BATRDET1_RS14575 | -
diaminopimelate decarboxylase | meso-2,6-Diaminoheptanedioate + H+ → CO2 + L-lysine | cytosol | 4.1.1.20 | 720556.3.2626_21.peg | -
Acetyl-L,L-diaminopimelate aminotransferase | 2-Oxoglutarate + N6-Acetyl-LL-2,6-diaminoheptanedioate ⇌ N Acetyl L 2 amino 6 oxopimelate + L-glutamate | cytosol | 2.6.1.- | 720556.3.1441.peg | -
D-2,6-Diaminohexanoic acid 5,6-aminomutase | D-lysine ⇌ 2,5-Diaminohexanoate | cytosol | - | AAHT65_RS11515 | -
N-acetyl-L,L-diaminopimelate deacetylase irreversible | H2O + N6-Acetyl-LL-2,6-diaminoheptanedioate → LL-2,6-Diaminoheptanedioate + Acetate | cytosol | - | 720556.3.3075_17.peg | -
D-Lysine:2-oxocarboxylate aminotransferase | 2-Oxocarboxylate + D-lysine ⇌ 6-amino-2-oxohexanoic acid + D-Amino acid + H+ | cytosol | - | WP_003327785.1 | -